762948.4 (emmamglass/Bacterial_Pathogens_GENRE_Database): Valine, leucine and isoleucine biosynthesis
Organism: Rothia dentocariosa ATCC 17931
17 reactions and 9 genes.
The model file names no subsystems; reactions are grouped by the subsystem or pathway that their identifiers have in BiGG, VMH, KEGG or MetaCyc, so a group may be only a fragment of its pathway.
Identifiers like rdn:HMPREF0733_10204 are KEGG genes, often of other species, which seem to stand in for this genome's matching genes.

reaction | equation | compartment | EC | gene rule | PMID
Valine--Pyruvate Aminotransferase | L-Valine + Pyruvate <-> L-Alanine + 3-Methyl-2-oxobutanoate | cytosol | 2.6.1.66 | rdn:HMPREF0733_10204 | -
2-Isopropylmalate Synthase | H2O + Acetyl-CoA + 3-Methyl-2-oxobutanoate -> CoA + H+ + 2-Isopropylmalate | cytosol | 2.3.3.13, 4.1.3.12 | rdn:HMPREF0733_11958 | -
Isopropylmalate Isomerase | 2-Isopropylmalate <-> 2-Isopropylmaleate + H2O | cytosol | 4.2.1.33 | rdn:HMPREF0733_12146 or rdn:HMPREF0733_12145 | -
Isopropylmalate Isomerase | 3-Isopropylmalate <-> H2O + 2-Isopropylmaleate | cytosol | 4.2.1.33 | rdn:HMPREF0733_12146 or rdn:HMPREF0733_12145 | -
(R)-2-Methylmalate Hydro-Lyase | D-Citramalate <-> H2O + Citraconate | cytosol | 4.2.1.35 | rdn:HMPREF0733_12146 or rdn:HMPREF0733_12145 | -
2-methylmaleate hydratase | Citraconate + H2O <-> D-erythro-3-Methylmalate | cytosol | - | rdn:HMPREF0733_12146 or rdn:HMPREF0733_12145 | -
(2R,3S)-3-methylmalate:NAD+ oxidoreductase | NAD + D-erythro-3-Methylmalate -> NADH + CO2 + 2-Oxobutyrate | cytosol | 1.1.1.85 | rdn:HMPREF0733_12188 | -
Acetolactate Synthase | Pyruvate + H+ + 2-Oxobutyrate <-> CO2 + 2-Aceto-2-hydroxybutanoate | cytosol | 2.2.1.6 | rdn:HMPREF0733_12199 or rdn:HMPREF0733_12200 | -
(S)-2-Aceto-2-hydroxybutanoate:NADP+ oxidoreductase (isomerizing) | 2-Aceto-2-hydroxybutanoate <-> (R)-3-Hydroxy-3-methyl-2-oxopentanoate | cytosol | 1.1.1.86, 5.4.99.3 | rdn:HMPREF0733_12198 | -
(R)-2,3-Dihydroxy-3-methylpentanoate:NADP+ oxidoreductase | 2,3-Dihydroxy-3-methylvalerate + NADP <-> NADPH + H+ + (R)-3-Hydroxy-3-methyl-2-oxopentanoate | cytosol | 1.1.1.86 | rdn:HMPREF0733_12198 | -
(R)-2,3-Dihydroxy-3-methylbutanoate:NADP+ oxidoreductase | NADP + 2,3-Dihydroxy-isovalerate <-> NADPH + H+ + 2-Oxo-3-hydroxyisovalerate | cytosol | 1.1.1.86 | rdn:HMPREF0733_12198 | -
(S)-2-Acetolactate methylmutase | (2S)-2-hydroxy-2-methyl-3-oxobutanoate <-> 2-Oxo-3-hydroxyisovalerate | cytosol | 1.1.1.86, 5.4.99.3 | rdn:HMPREF0733_12198 | -
(S)-2-acetolactate pyruvate-lyase (carboxylating) | 2 Pyruvate + H+ -> CO2 + (2S)-2-hydroxy-2-methyl-3-oxobutanoate | cytosol | 2.2.1.6, 4.1.3.18 | rdn:HMPREF0733_12199 or rdn:HMPREF0733_12200 | -
(R)-2,3-Dihydroxy-3-methylbutanoate:NADP+ oxidoreductase (isomerizing) | (2S)-2-hydroxy-2-methyl-3-oxobutanoate + NADPH + H+ <-> (2R)-2,3-dihydroxy-3-methylbutanoate + NADP | cytosol | 1.1.1.86 | rdn:HMPREF0733_12198 | -
(R)-2,3-Dihydroxy-3-methylbutanoate hydro-lyase | (2R)-2,3-dihydroxy-3-methylbutanoate -> H2O + 3-Methyl-2-oxobutanoate | cytosol | 4.2.1.9 | rdn:HMPREF0733_11188 | -
(2R,3S)-3-isopropylmalate:NAD+ oxidoreductase | NAD + 3-Isopropylmalate <-> 2-isopropyl-3-oxosuccinate + NADH + H+ | cytosol | 1.1.1.85 | rdn:HMPREF0733_12188 | -
Dihydroxy-Acid Dehydratase | 2,3-Dihydroxy-3-methylvalerate -> H2O + 3MOP | cytosol | 4.2.1.9 | rdn:HMPREF0733_11188 | -